Anaeromyxobacter dehalogenans 2CP-C SEED model (ModelSEED/ProjectNotebooks): KDO2-Lipid A biosynthesis
Organism: Anaeromyxobacter dehalogenans
12 reactions and 13 genes.

1. (R)-3-Hydroxytetradecanoly-[acyl-carrier-protein]:UDP-N-acetyl- (rxn06729), EC 2.3.1.129
   UDP-N-acetylglucosamine + HMA → UDP-3-O-(beta-hydroxymyristoyl)-N-acetylglucosamine + ACP  (cytosol)
   Genes: peg.1082

2. UDP-3-O-acetylglucosamine deacetylase (rxn03146), EC 3.5.1.-
   H2O + UDP-3-O-(beta-hydroxymyristoyl)-N-acetylglucosamine ⇌ Acetate + UDP-3-O-(beta-hydroxymyristoyl)-D-glucosamine  (cytosol)
   Genes: peg.952

3. UDP-3-O-(3-hydroxymyristoyl)glucosamine acyltransferase (rxn06723), EC 2.3.1.-
   UDP-3-O-(beta-hydroxymyristoyl)-D-glucosamine + HMA → H+ + UDP-2,3-bis(3-hydroxytetradecanoyl)glucosamine + ACP  (cytosol)
   Genes: peg.1080

4. UDP-2,3-bis(3-hydroxytetradecanoyl)-beta-D-glucosamine:2,3-bis-(3- (rxn03159), EC 2.4.1.182
   UDP-2,3-bis(3-hydroxytetradecanoyl)glucosamine + Lipid X ⇌ UDP + Lipid A disaccharide  (cytosol)
   Genes: peg.2617 or peg.3346

5. ATP:2,3,2',3'-tetrakis(3-hydroxytetradecanoyl)-D-glucosaminyl-beta- (rxn03181), EC 2.7.1.130
   ATP + Lipid A disaccharide ⇌ ADP + Lipid IV(A)  (cytosol)
   Genes: peg.2605

6. 3-deoxy-D-manno-octulosonic acid transferase (rxn03182), EC 2.-.-.-
   CMP-KDO + Lipid IV(A) ⇌ CMP + KDO-lipid IV(A)  (cytosol)
   Genes: peg.2607

7. 3-deoxy-D-manno-octulosonic acid transferase (rxn03439), EC 2.-.-.-
   CMP-KDO + KDO-lipid IV(A) ⇌ CMP + kdo2-lipid iva  (cytosol)
   Genes: peg.2607

8. Endotoxin Synthesis (lauroyl transferase) (rxn06865), EC 2.3.1.-
   kdo2-lipid iva + Dodecanoyl-ACP → Lauroyl-KDO2-lipid IV(A) + ACP  (cytosol)
   Genes: peg.2604 or peg.4157

9. 2-Dehydro-3-deoxy-D-octonate-8-phosphate (rxn02331), EC 2.5.1.55
   H2O + Phosphoenolpyruvate + D-Arabinose5-phosphate → Phosphate + H+ + 3-Deoxy-D-manno-octulosonate8-phosphate  (cytosol)
   Genes: peg.4159

10. 3-Deoxy-D-manno-octulosonate-8-phosphate 8-phosphohydrolase (rxn02404), EC 3.1.3.45
   H2O + 3-Deoxy-D-manno-octulosonate8-phosphate → Phosphate + H+ + KDO  (cytosol)
   Genes: peg.4158

11. CTP:3-deoxy-D-manno-octulosonate cytidylyltransferase (rxn02405), EC 2.7.7.38
   CTP + KDO → PPi + CMP-KDO  (cytosol)
   Genes: peg.4161

12. D-Arabinose-5-phosphate ketol-isomerase (rxn01117), EC 5.3.1.13
   D-Arabinose5-phosphate ⇌ D-Ribulose5-phosphate  (cytosol)
   Genes: peg.4050

Genes: peg.1082, peg.4159, peg.2607, peg.4158, peg.952, peg.2617, peg.3346, peg.2604, peg.4157, peg.2605, peg.4161, peg.4050, peg.1080